One subsystem of Faecalibacterium prausnitzii A2-165 (pvilaca/metabolicmodels), a genome-scale metabolic model of Faecalibacterium prausnitzii: 6 reactions.

1. histidinol dehydrogenase, EC 1.1.1.23
   H2O + 2 NAD+ + L-Histidinol => 3 H+ + 2 NADH + L-Histidine  (cytosol)

2. glucosamine-1-phosphate N-acetyltransferase, EC 2.3.1.157
   Acetyl-CoA + D-Glucosamine 1-phosphate => H+ + Coenzyme A + N-Acetyl-D-glucosamine 1-phosphate  (cytosol)

3. UDP-N-acetylglucosamine diphosphorylase, EC 2.7.7.23
   H+ + UTP + N-Acetyl-D-glucosamine 1-phosphate => Diphosphate + UDP-N-acetyl-D-glucosamine  (cytosol)

4. 1-deoxy-D-xylulose reductoisomerase, EC 1.1.1.267
   H+ + NADPH + 1-deoxy-D-xylulose 5-phosphate => NADP+ + 2-C-methyl-D-erythritol 4-phosphate  (cytosol)

5. 2-C-methyl-D-erythritol 4-phosphate cytidylyltransferase, EC 2.7.7.60
   H+ + CTP + 2-C-methyl-D-erythritol 4-phosphate => Diphosphate + 4-(cytidine 5'-diphospho)-2-C-methyl-D-erythritol  (cytosol)

6. 2-C-methyl-D-erythritol 2,4-cyclodiphosphate synthase, EC 4.6.1.12
   2-phospho-4-(cytidine 5'-diphospho)-2-C-methyl-D-erythritol => CMP + 2-C-methyl-D-erythritol 2,4-cyclodiphosphate  (cytosol)

Subsystem: TIGRFAM